# De Novo Triacylglycerol Biosynthesis TG(22:0/21:0/21:0) (PW141036)

Organism: Mus musculus
Category: Metabolic
Propagated by homology from PW027509

## Description
A triglyceride (TG, triacylglycerol, TAG, or triacylglyceride) is an ester derived from glycerol and three fatty acids. Triglycerides are the main constituents of body fat in humans and other animals, as well as vegetable fat. They are also present in the blood to enable the bidirectional transference of adipose fat and blood glucose from the liver, and are a major component of human skin oils. (Wikipedia) De novo biosynthesis of triglycerides is also known as the phosphatidic acid pathway, and it is mainly associated with the liver and adipose tissue. All membrane-localized enzymes are coloured dark green in the image. First, dihydroxyacetone phosphate (or glycerone phosphate) from glycolysis is used by the cytosolic enzyme glycerol-3-phosphate dehydrogenase [NAD(+)] to synthesize sn-glycerol 3-phosphate. Second, the mitochondrial outer membrane enzyme glycerol-3-phosphate acyltransferase esterifies an acyl-group to the sn-1 position of sn-glycerol 3-phosphate to form 1-acyl-sn-glycerol 3-phosphate (lysophosphatidic acid or LPA). The next three steps are localized to the endoplasmic reticulum membrane. The enzyme 1-acyl-sn-glycerol-3-phosphate acyltransferase converts LPA into phosphatidic acid (1,2-diacyl-sn-glycerol 3-phosphate) by esterifying an acyl-group to the sn-2 position of the glycerol backbone. Next, magnesium-dependent phosphatidate phosphatase catalyzes the conversion of phosphatidic acid into diacylglycerol. Last, the enzyme diacylglycerol O-acyltransferase synthesizes triacylglycerol from diacylglycerol and a fatty acyl-CoA.

## Reactions among these elements
1. Dihydroxyacetone phosphate + NADH => Glycerol 3-phosphate + NAD; enzyme: Glycerol-3-phosphate dehydrogenase [NAD(+)], cytoplasmic (Gpd1)
2. Docosanoyl-CoA + Glycerol 3-phosphate => Coenzyme A + LysoPA(22:0/0:0); enzyme: Glycerol-3-phosphate acyltransferase (Gpam)
3. LysoPA(22:0/0:0) + Heneicosanoyl-CoA => Coenzyme A + PA(22:0/21:0); enzyme: 1-Acyl-sn-glycerol-3-phosphate acyltransferase
4. PA(22:0/21:0) + Water => DG(22:0/21:0/0:0) + Phosphate; enzyme: Phosphatidate phosphatase
5. DG(22:0/21:0/0:0) + Heneicosanoyl-CoA => TG(22:0/21:0/21:0) + Coenzyme A; enzyme: Diacylglycerol O-acyltransferase

## Proteins
Glycerol-3-phosphate dehydrogenase [NAD(+)], cytoplasmic (Gpd1, P13707); Glycerol-3-phosphate dehydrogenase [NAD(+)], cytoplasmic (Gpd1, Q5DTS5); Glycerol-3-phosphate acyltransferase; 1-acyl-sn-glycerol-3-phosphate acyltransferase

## Genes in the diagram
Gpam, Agpat1, Lpin1, Dgat1

## Metabolites
Coenzyme A; DG(22:0/21:0/0:0); Dihydroxyacetone phosphate; Docosanoyl-CoA; Glycerol 3-phosphate; Heneicosanoyl-CoA; Hydrogen Ion; LysoPA(22:0/0:0); NAD; NADH; PA(22:0/21:0); Phosphate; TG(22:0/21:0/21:0); Water